GCF_009876425.1 (pascalaldo/bigg_models_data): Alternate Carbon Metabolism
Organism: an organism or community that the file does not name
80 reactions and 115 genes.
The model file names no subsystems; reactions are grouped by the subsystem or pathway that their identifiers have in BiGG, VMH, KEGG or MetaCyc, so a group may be only a fragment of its pathway.

- 3-Hydroxypropanal + H+ + NADPH <=> 1,3-Propanediol + NADP+ in the cytosol. 1,3-propanediol dehydrogenase, encoded by CLOINNGCF_009876425_11045.
- Arbutin 6-phosphate + H2O => D-Glucose 6-phosphate + Hydroquinone in the cytosol. Arbutin 6-phosphate glucohydrolase (EC 3.2.1.86), encoded by CLOINNGCF_009876425_07575 or CLOINNGCF_009876425_11630 or CLOINNGCF_009876425_14085 or CLOINNGCF_009876425_16605 or CLOINNGCF_009876425_20335 or (CLOINNGCF_009876425_07575 and CLOINNGCF_009876425_14085).
- D-Glucose 1-phosphate <=> D-Glucose 6-phosphate in the cytosol. Phosphoglucomutase (EC 5.4.2.2, 5.4.2.5, 5.4.2.8), encoded by CLOINNGCF_009876425_00235 or CLOINNGCF_009876425_11360 or CLOINNGCF_009876425_12330 or CLOINNGCF_009876425_14055 or CLOINNGCF_009876425_17610.
- Acetoacetate + Acetyl-CoA => Acetoacetyl-CoA + Acetate in the cytosol. Acetyl-CoA:acetoacetyl-CoA transferase (EC 2.8.3.8, 2.8.3.9), encoded by CLOINNGCF_009876425_16030.
- N-Acetylneuraminate => N-Acetyl-D-mannosamine + Pyruvate in the cytosol. N-Acetylneuraminate lyase (EC 4.1.3.3), no gene assigned.
- Adenosine + H2O => Adenine + D-Ribose in the cytosol. Adenosine hydrolase (EC 3.2.2.1, 3.2.2.7, 3.2.2.8), encoded by CLOINNGCF_009876425_20755.
- ATP + D-Ribose => ADP + H+ + Alpha-D-Ribose 5-phosphate in the cytosol. Ribokinase (EC 2.7.1.15), encoded by CLOINNGCF_009876425_00425 or CLOINNGCF_009876425_20750 or CLOINNGCF_009876425_21500.
- Alpha-D-Ribose 1-phosphate <=> Alpha-D-Ribose 5-phosphate in the cytosol. Phosphopentomutase (EC 5.4.2.2, 5.4.2.7), encoded by CLOINNGCF_009876425_03545 or CLOINNGCF_009876425_17665.
- H2O + Alpha-D-Ribose 5-phosphate => Phosphate + D-Ribose in the cytosol. Ribose 5-phosphate phosphatase, encoded by CLOINNGCF_009876425_00125 or CLOINNGCF_009876425_00235 or CLOINNGCF_009876425_04360 or CLOINNGCF_009876425_15560 or CLOINNGCF_009876425_18490.
- Butanol + NAD+ <=> Butanal + H+ + NADH in the cytosol. Alcohol dehydrogenase (butanol) (EC 1.1.1.-), no gene assigned.
- Allantoate + 2 H2O + 2 H+ => CO2 + 2 Ammonium + (-)-Ureidoglycolate in the cytosol. Allantoate amidohydrolase (EC 3.5.3.9), encoded by CLOINNGCF_009876425_20515.
- N-Acetyl-D-mannosamine 6-phosphate <=> N-Acetyl-D-glucosamine 6-phosphate in the cytosol. N-acetylmannosamine 6-phosphate epimerase (EC 5.1.3.9), encoded by CLOINNGCF_009876425_08470 or CLOINNGCF_009876425_11995.
- N-Acetyl-D-glucosamine 6-phosphate + H2O => Acetate + D-Glucosamine 6-phosphate in the cytosol. N-acetylglucosamine-6-phosphate deacetylase (EC 3.5.1.25), encoded by CLOINNGCF_009876425_01185 or CLOINNGCF_009876425_04325 or CLOINNGCF_009876425_06165.
- D-Glucosamine 6-phosphate + H2O => D-Fructose 6-phosphate + Ammonium in the cytosol. Glucosamine-6-phosphate deaminase (EC 3.5.99.6), encoded by CLOINNGCF_009876425_04345 or CLOINNGCF_009876425_19215 or CLOINNGCF_009876425_20705.
- D-Fructose 6-phosphate + H2O => D-Fructose + Phosphate in the cytosol. D-fructose 6-phosphate phosphatase, encoded by CLOINNGCF_009876425_00125 or CLOINNGCF_009876425_00235 or CLOINNGCF_009876425_04360 or CLOINNGCF_009876425_11780 or CLOINNGCF_009876425_15560 or CLOINNGCF_009876425_18490.
- ATP + D-Fructose => ADP + D-Fructose 6-phosphate + H+ in the cytosol. Hexokinase (D-fructose:ATP) (EC 2.7.1.1, 2.7.1.4), encoded by CLOINNGCF_009876425_15325.
- D-Mannitol 1-phosphate + NAD+ <=> D-Fructose 6-phosphate + H+ + NADH in the cytosol. Mannitol-1-phosphate 5-dehydrogenase (EC 1.1.1.17), encoded by CLOINNGCF_009876425_08290 or CLOINNGCF_009876425_08410 or CLOINNGCF_009876425_08415 or CLOINNGCF_009876425_12250.
- D-Mannose 6-phosphate <=> D-Fructose 6-phosphate in the cytosol. Mannose-6-phosphate isomerase (EC 5.3.1.8), encoded by CLOINNGCF_009876425_11715 or CLOINNGCF_009876425_12230 or CLOINNGCF_009876425_13040 or CLOINNGCF_009876425_17340.
- NAD+ + D-Sorbitol 6-phosphate <=> D-Fructose 6-phosphate + H+ + NADH in the cytosol. Sorbitol-6-phosphate dehydrogenase (EC 1.1.1.140), encoded by CLOINNGCF_009876425_15765.
- L-ascorbate-6-phosphate + H2O => 3-keto-L-gulonate-6-phosphate + H+ in the cytosol. L-ascorbate 6-phosphate lactonase (EC 3.1.1.-), encoded by CLOINNGCF_009876425_14330.
- 3-keto-L-gulonate-6-phosphate + H+ => CO2 + L-Xylulose 5-phosphate in the cytosol. 3-keto-L-gulonate 6-phosphate decarboxylase (EC 4.1.1.85), no gene assigned.
- L-Xylulose 5-phosphate => L-Ribulose 5-phosphate in the cytosol. L-xylulose 5-phosphate 3-epimerase (EC 5.-.-.-, 5.1.3.22), encoded by CLOINNGCF_009876425_14300.
- L-Ribulose 5-phosphate <=> D-Xylulose 5-phosphate in the cytosol. L-ribulose-phosphate 4-epimerase (EC 5.1.3.4), encoded by CLOINNGCF_009876425_04130 or CLOINNGCF_009876425_14120 or CLOINNGCF_009876425_14305.
- 6-Phospho-beta-D-glucosyl-(1,4)-D-glucose + H2O => D-Glucose 6-phosphate + D-Glucose in the cytosol. 6-phospho-beta-glucosidase, encoded by CLOINNGCF_009876425_07575 or CLOINNGCF_009876425_11630 or CLOINNGCF_009876425_14085 or CLOINNGCF_009876425_16605.
- Cyclic diguanosine monophosphate + H2O => 5-Phosphoguanylyl(3->5)guanosine + H+ in the cytosol. 3,5-cyclic-nucleotide phosphodiesterase, encoded by CLOINNGCF_009876425_04175 or CLOINNGCF_009876425_04250 or CLOINNGCF_009876425_06760 or CLOINNGCF_009876425_07255 or CLOINNGCF_009876425_07325 or CLOINNGCF_009876425_10355 or CLOINNGCF_009876425_17095 or CLOINNGCF_009876425_17100 or CLOINNGCF_009876425_18270.
- Cytidine + H2O => Cytosine + D-Ribose in the cytosol. Cytidine hydrolase (EC 3.2.2.3, 3.2.2.8), encoded by CLOINNGCF_009876425_20755.
- Diacetylchitobiose-6-phosphate + H2O => N-Acetyl-D-glucosamine 6-phosphate + N-Acetyl-D-glucosamine in the cytosol. Diacetylchitobiose-6-phosphate hydrolase, encoded by CLOINNGCF_009876425_17470.
- ATP + Deoxyribose => 2-Deoxy-D-ribose 5-phosphate + ADP + H+ in the cytosol. Deoxyribokinase (EC 2.7.1.15), encoded by CLOINNGCF_009876425_21500.
- 2-Deoxy-D-ribose 5-phosphate => Acetaldehyde + Glyceraldehyde 3-phosphate in the cytosol. Deoxyribose-phosphate aldolase (EC 4.1.2.4), encoded by CLOINNGCF_009876425_09670 or CLOINNGCF_009876425_13085.
- Acetaldehyde + H2O + NAD+ => Acetate + 2 H+ + NADH in the cytosol. Aldehyde dehydrogenase (acetaldehyde, NAD) (EC 1.2.1.3, 1.2.1.5), encoded by CLOINNGCF_009876425_19695.
- Acetaldehyde + H2O + NADP+ => Acetate + 2 H+ + NADPH in the cytosol. Aldehyde dehydrogenase (acetaldehyde, NADP) (EC 1.2.1.-, 1.2.1.4, 1.2.1.5), encoded by CLOINNGCF_009876425_11045.
- Glyceraldehyde 3-phosphate + H2O => D-Glyceraldehyde + Phosphate in the cytosol. Glyceraldehyde-3-phosphate phosphatase, encoded by CLOINNGCF_009876425_00235.
- D-Glyceraldehyde + H+ + NADH <=> Glycerol + NAD+ in the cytosol. Alcohol dehydrogenase (glycerol) (EC 1.1.1.21, 1.1.1.72), encoded by CLOINNGCF_009876425_05800.
- Glycerol + NAD+ => Dihydroxyacetone + H+ + NADH in the cytosol. Glycerol dehydrogenase (EC 1.1.1.6), encoded by CLOINNGCF_009876425_09860.
- Dihydroxyacetone + Phosphoenolpyruvate => Dihydroxyacetone phosphate + Pyruvate in the cytosol. Dihydroxyacetone phosphotransferase (EC 2.7.1.121), encoded by CLOINNGCF_009876425_06265 or (CLOINNGCF_009876425_05815 and CLOINNGCF_009876425_06260) or (CLOINNGCF_009876425_09475 and CLOINNGCF_009876425_12180 and CLOINNGCF_009876425_12850).
- Dihydroxyacetone phosphate + H2O => Dihydroxyacetone + Phosphate in the cytosol. Alkaline phosphatase (EC 3.1.3.1, 3.1.3.2), encoded by CLOINNGCF_009876425_00235.
- L-Fuculose 1-phosphate <=> Dihydroxyacetone phosphate + L-Lactaldehyde in the cytosol. L-fuculose 1-phosphate aldolase (EC 4.1.2.17), encoded by CLOINNGCF_009876425_01345 or CLOINNGCF_009876425_05825 or CLOINNGCF_009876425_09395.
- Glycerol 3-phosphate + NADP+ <=> Dihydroxyacetone phosphate + H+ + NADPH in the cytosol. Glycerol-3-phosphate dehydrogenase (NADP) (EC 1.1.1.94), encoded by CLOINNGCF_009876425_12865.
- D-Tagatose 1,6-biphosphate <=> Dihydroxyacetone phosphate + Glyceraldehyde 3-phosphate in the cytosol. Tagatose-bisphosphate aldolase (EC 4.1.2.40), encoded by CLOINNGCF_009876425_01355 or CLOINNGCF_009876425_15740 or (CLOINNGCF_009876425_07960 and CLOINNGCF_009876425_15740).
- H2O + L-Lactaldehyde + NAD+ => 2 H+ + L-Lactate + NADH in the cytosol. Lactaldehyde dehydrogenase (EC 1.2.1.22), encoded by CLOINNGCF_009876425_19695.
- ATP + Glycerol => ADP + Glycerol 3-phosphate + H+ in the cytosol. Glycerol kinase (EC 2.7.1.30), encoded by CLOINNGCF_009876425_16450.
- Glycerol 3-phosphate + H2O => Glycerol + Phosphate in the cytosol. Glycerol-3-phosphatase (EC 3.1.3.2, 3.1.3.21), encoded by CLOINNGCF_009876425_00125 or CLOINNGCF_009876425_15560.
- 2-Deoxy-D-ribose 1-phosphate <=> 2-Deoxy-D-ribose 5-phosphate in the cytosol. Phosphopentomutase 2 (deoxyribose) (EC 5.4.2.7), encoded by CLOINNGCF_009876425_03545.
- D-Fructose 1-phosphate + H2O => D-Fructose + Phosphate in the cytosol. D-fructose 1-phosphate phosphatase, encoded by CLOINNGCF_009876425_00235 or CLOINNGCF_009876425_04360 or CLOINNGCF_009876425_15560 or CLOINNGCF_009876425_18490.
- H2O + Sucrose 6-phosphate => D-Fructose + D-Glucose 6-phosphate in the cytosol. Beta-fructofuranosidase (EC 3.2.1.26), encoded by CLOINNGCF_009876425_15330.
- ATP + D-Fructose 1-phosphate => ADP + D-Fructose 1,6-bisphosphate + H+ in the cytosol. Fructose-1-phosphate kinase (EC 2.7.1.56), encoded by CLOINNGCF_009876425_11705 or CLOINNGCF_009876425_15260.
- Beta D-Galactose => D-Galactose in the periplasm. Aldose-1-epimerase (EC 5.1.3.3), encoded by CLOINNGCF_009876425_11590.
- H2O + Melibiose => D-Galactose + D-Glucose in the cytosol. A-galactosidase (melibiose) (EC 3.2.1.22), encoded by CLOINNGCF_009876425_01170.
- ATP + D-Galactose <=> ADP + Alpha-D-Galactose 1-phosphate + H+ in the cytosol. Galactokinase (EC 2.7.1.6), encoded by CLOINNGCF_009876425_11595.
- Galactitol 1-phosphate + NAD+ <=> H+ + NADH + D-Tagatose 6-phosphate in the cytosol. Galactitol-1-phosphate dehydrogenase (EC 1.1.1.251), encoded by CLOINNGCF_009876425_11300 or CLOINNGCF_009876425_13915 or CLOINNGCF_009876425_14150.
- ATP + D-Tagatose 6-phosphate => ADP + H+ + D-Tagatose 1,6-biphosphate in the cytosol. Phosphofructokinase (EC 2.7.1.11, 2.7.1.144, 2.7.1.56), encoded by CLOINNGCF_009876425_15260 or CLOINNGCF_009876425_15690.
- L-Glutamate + Glyoxylate => 2-Oxoglutarate + Glycine in the cytosol. Glycine transaminase (EC 2.6.1.4, 2.6.1.44), encoded by CLOINNGCF_009876425_19540.
- 6-Phospho-D-gluconate + H2O => D-Gluconate + Phosphate in the cytosol. Phosphogluconate phosphatase, encoded by CLOINNGCF_009876425_00235.
- D-Gluconate + NAD+ <=> 5-Dehydro-D-gluconate + H+ + NADH in the cytosol. 5-keto-D-gluconate 5-reductase, encoded by CLOINNGCF_009876425_11805.
- H+ + Hydroxypyruvate + NADH => (R)-Glycerate + NAD+ in the cytosol. Hydroxypyruvate reductase (NADH) (EC 1.1.1.26, 1.1.1.29, 1.1.1.81), encoded by CLOINNGCF_009876425_08355 or CLOINNGCF_009876425_21555.
- 2-Inosose + H+ + NADPH => Myo-Inositol + NADP+ in the cytosol. Ketoinositol reductase, encoded by CLOINNGCF_009876425_02205 or CLOINNGCF_009876425_11840.
- H2O + 2(alpha-D-Mannosyl-6-phosphate)-D-glycerate => (R)-Glycerate + D-Mannose 6-phosphate in the cytosol. 2-O-alpha-mannosyl-6-phosphate-D-glycerate hydrolase (EC 3.2.1.170), encoded by CLOINNGCF_009876425_18860.
- H2O + D-Mannose 6-phosphate => D-Mannose + Phosphate in the cytosol. Mannose 6-phosphate phosphatase, encoded by CLOINNGCF_009876425_00125 or CLOINNGCF_009876425_00235 or CLOINNGCF_009876425_04360 or CLOINNGCF_009876425_11780 or CLOINNGCF_009876425_15560.
- ATP + D-Mannose => ADP + H+ + D-Mannose 6-phosphate in the cytosol. Hexokinase (D-mannose:ATP) (EC 2.7.1.1, 2.7.1.7), encoded by CLOINNGCF_009876425_11860.
- D-Mannose 1-phosphate <=> D-Mannose 6-phosphate in the cytosol. Phosphomannomutase (EC 5.4.2.8), encoded by CLOINNGCF_009876425_12855.
- 2-Oxobutanoate + CoA => Formate + Propanoyl-CoA in the cytosol. 2-Oxobutanoate formate lyase (EC 2.3.1.54), encoded by CLOINNGCF_009876425_03760 or CLOINNGCF_009876425_21350 or (CLOINNGCF_009876425_03765 and CLOINNGCF_009876425_17595) or (CLOINNGCF_009876425_03945 and CLOINNGCF_009876425_17945) or (CLOINNGCF_009876425_07985 and CLOINNGCF_009876425_07995).
- Phosphate + Propanoyl-CoA => CoA + Propanoyl phosphate in the cytosol. Phosphate acetyltransferase (EC 2.3.1.222, 2.3.1.8), encoded by CLOINNGCF_009876425_00440.
- ADP + Propanoyl phosphate <=> ATP + Propionate (n-C3:0) in the cytosol. Propionate kinase (EC 2.7.2.15), encoded by CLOINNGCF_009876425_22040.
- 2-Phosphoglycolate + H2O => Glycolate + Phosphate in the cytosol. Phosphoglycolate phosphatase (EC 3.1.3.18), encoded by CLOINNGCF_009876425_09605 or CLOINNGCF_009876425_11850 or CLOINNGCF_009876425_20785.
- H2O + Sucrose => D-Fructose + D-Glucose in the cytosol. Sucrose hydrolyzing enzyme (EC 2.4.1.10, 2.4.1.4, 2.4.1.9, 3.2.1.10, 3.2.1.20, 3.2.1.26, 3.2.1.48), encoded by CLOINNGCF_009876425_15330.
- H2O + Alpha,alpha'-Trehalose 6-phosphate => D-Glucose 6-phosphate + D-Glucose in the cytosol. Trehalose-6-phosphate hydrolase (EC 3.2.1.122, 3.2.1.93), encoded by CLOINNGCF_009876425_14430.
- H2O + Trehalose => 2 D-Glucose in the periplasm. Alpha,alpha-trehalase (periplasm) (EC 3.2.1.28), no gene assigned.
- UDPglucose <=> UDPgalactose in the cytosol. UDPglucose 4-epimerase (EC 5.1.3.2), encoded by CLOINNGCF_009876425_01980 or CLOINNGCF_009876425_02080 or CLOINNGCF_009876425_16835.
- H2O + Uridine => D-Ribose + Uracil in the cytosol. Uridine hydrolase (EC 3.2.2.3), encoded by CLOINNGCF_009876425_20755.
- D-Xylose <=> D-Xylulose in the cytosol. Xylose isomerase (EC 5.3.1.5), no gene assigned.
- ATP + D-Xylulose => ADP + H+ + D-Xylulose 5-phosphate in the cytosol. Xylulokinase (EC 2.7.1.17), encoded by CLOINNGCF_009876425_13925.
- Maltose + Maltotriose => D-Glucose + Maltotetraose in the cytosol. Amylomaltase (maltotriose) (EC 2.4.1.25), encoded by CLOINNGCF_009876425_19345.
- Maltose + Maltotetraose => D-Glucose + Maltopentaose in the cytosol. Amylomaltase (maltotetraose) (EC 2.4.1.25), encoded by CLOINNGCF_009876425_19345.
- Maltose + Maltopentaose => D-Glucose + Maltohexaose in the cytosol. Amylomaltase (maltopentaose) (EC 2.4.1.25), encoded by CLOINNGCF_009876425_19345.
- Maltose + Maltohexaose => D-Glucose + Maltoheptaose in the cytosol. Amylomaltase (maltohexaose) (EC 2.4.1.25), encoded by CLOINNGCF_009876425_19345.
- Maltoheptaose + Phosphate <=> D-Glucose 1-phosphate + Maltohexaose in the cytosol. Maltodextrin phosphorylase (maltoheptaose) (EC 2.4.1.1), encoded by CLOINNGCF_009876425_19340.
- Maltopentaose + Phosphate <=> D-Glucose 1-phosphate + Maltotetraose in the cytosol. Maltodextrin phosphorylase (maltopentaose) (EC 2.4.1.1), encoded by CLOINNGCF_009876425_19340.
- Maltohexaose + Phosphate <=> D-Glucose 1-phosphate + Maltopentaose in the cytosol. Maltodextrin phosphorylase (maltohexaose) (EC 2.4.1.1), encoded by CLOINNGCF_009876425_19340.
- H2O + Maltotetraose => D-Glucose + Maltotriose in the cytosol. Maltodextrin glucosidase (maltotetraose), no gene assigned.
- H2O + Maltotriose => D-Glucose + Maltose in the cytosol. Maltodextrin glucosidase (maltotriose) (EC 3.2.1.20), no gene assigned.